One subsystem of eciCHO3595_unblocked (LewisLabUCSD/iCHO3K), a genome-scale metabolic model of an organism or community that the file does not name: 46 reactions and 26 genes.
The model file names no subsystems; reactions are grouped by the subsystem or pathway that their identifiers have in BiGG, VMH, KEGG or MetaCyc, so a group may be only a fragment of its pathway.

1. UDP-GlcNAc:betaGal beta-1,3-N-acetylglucosaminyltransferase 5
   udp-n-acetyl-d-glucosamine + galactosyl glucosyl ceramide → proton + udp c9h11n2o12p2 + n-acetyl-beta-d-glucosaminyl-(1->3)-beta-d-galactosyl-(1->4)-beta-d-glucosylceramide  (Golgi apparatus)
   Genes: G_100757919

2. Beta galactosyltransferase
   udpgalactose + n-acetyl-beta-d-glucosaminyl-(1->3)-beta-d-galactosyl-(1->4)-beta-d-glucosylceramide → proton + udp c9h11n2o12p2 + lc4cer  (Golgi apparatus)
   Genes: G_100761765 or G_100766715

3. Galactoside 2-alpha-L-fucosyltransferase 1, EC 2.4.1.69
   lc4cer + gdp-l-fucose → type ih glycolipid + proton + gdp c10h12n5o11p2  (Golgi apparatus)
   Genes: G_100757047 or G_100751185 or G_100760260 or G_100758336

4. ABO blood group (transferase A, alpha 1-3-N-acetylgalactosaminyltransferase; transferase B, alpha 1-3-galactosyltransferase)
   type ih glycolipid + udp-n-acetyl-d-galactosamine → type ia glycolipid + proton + udp c9h11n2o12p2  (Golgi apparatus)
   Genes: G_100772592

5. fucosyltransferase 3 (galactoside 3(4)-L-fucosyltransferase, Lewis blood group included) 1
   type ia glycolipid + gdp-l-fucose → proton + gdp c10h12n5o11p2 + (gal)2 (galnac)1 (glc)1 (glcnac)1 (lfuc)2 (cer)1  (Golgi apparatus)
   Genes: G_100689278

6. ABO blood group (transferase A, alpha 1-3-N-acetylgalactosaminyltransferase; transferase B, alpha 1-3-galactosyltransferase)
   type ih glycolipid + udpgalactose → proton + udp c9h11n2o12p2 + type ib glycolipid  (Golgi apparatus)
   Genes: G_100772592

7. fucosyltransferase 3 (galactoside 3(4)-L-fucosyltransferase, Lewis blood group included) 1
   type ib glycolipid + gdp-l-fucose → proton + gdp c10h12n5o11p2 + (gal)3 (glc)1 (glcnac)1 (lfuc)2 (cer)1  (Golgi apparatus)
   Genes: G_100689278

8. fucosyltransferase 3 (galactoside 3(4)-L-fucosyltransferase, Lewis blood group included) 1
   type ih glycolipid + gdp-l-fucose → proton + gdp c10h12n5o11p2 + leb glycolipid  (Golgi apparatus)
   Genes: G_100689278

9. fucosyltransferase 3 (galactoside 3(4)-L-fucosyltransferase, Lewis blood group included) 1
   lc4cer + gdp-l-fucose → proton + gdp c10h12n5o11p2 + lea glycolipid  (Golgi apparatus)
   Genes: G_100689278

10. ST3 beta-galactoside alpha-2,3-sialyltransferase 3
   lc4cer + cmp-n-acetylneuraminate → proton + (gal)3 (glc)1 (glcnac)1 (cer)1 + cmp c9h12n3o8p  (Golgi apparatus)
   Genes: G_100689187

11. fucosyltransferase 3 (galactoside 3(4)-L-fucosyltransferase, Lewis blood group included) 1
   gdp-l-fucose + (gal)3 (glc)1 (glcnac)1 (cer)1 → proton + gdp c10h12n5o11p2 + iv3-a-neu5ac,iii4-a-fuc-lc4cer  (Golgi apparatus)
   Genes: G_100689278

12. UDP-GlcNAc:betaGal beta-1,3-N-acetylglucosaminyltransferase 3, Golgi apparatus
   udpgalactose + n-acetyl-beta-d-glucosaminyl-(1->3)-beta-d-galactosyl-(1->4)-beta-d-glucosylceramide → proton + udp c9h11n2o12p2 + lactoneotetraosylceramide  (Golgi apparatus)
   Genes: G_100689430 or G_100689434 or G_100689346 or G_100689435 or G_100773213

13. UDP-GlcNAc:betaGal beta-1,3-N-acetylglucosaminyltransferase 1
   lactoneotetraosylceramide + udp-n-acetyl-d-glucosamine → proton + udp c9h11n2o12p2 + nlc5cer  (Golgi apparatus)
   Genes: G_100766691 or G_100769077 or G_100773213

14. UDP-GlcNAc:betaGal beta-1,3-N-acetylglucosaminyltransferase 3, Golgi apparatus
   udpgalactose + nlc5cer → proton + udp c9h11n2o12p2 + nLc6Cer  (Golgi apparatus)
   Genes: G_100689430 or G_100689346 or G_100689435 or G_100773213

15. UDP-GlcNAc:betaGal beta-1,3-N-acetylglucosaminyltransferase 1
   udp-n-acetyl-d-glucosamine + nLc6Cer → proton + udp c9h11n2o12p2 + nlc7cer  (Golgi apparatus)
   Genes: G_100766691

16. UDP-GlcNAc:betaGal beta-1,3-N-acetylglucosaminyltransferase 3, Golgi apparatus
   udpgalactose + nlc7cer → proton + udp c9h11n2o12p2 + (Gal)4 (Glc)1 (GlcNAc)3 (Cer)1  (Golgi apparatus)
   Genes: G_100761765 or G_100766715 or G_100755714 or G_100773213

17. Alpha-(1,3)-fucosyltransferase
   (Gal)4 (Glc)1 (GlcNAc)3 (Cer)1 + gdp-l-fucose → proton + gdp c10h12n5o11p2 + (gal)4 (glc)1 (glcnac)3 (lfuc)1 (cer)1  (Golgi apparatus)
   Genes: G_100689036

18. Alpha-(1,3)-fucosyltransferase
   gdp-l-fucose + (gal)4 (glc)1 (glcnac)3 (lfuc)1 (cer)1 → proton + gdp c10h12n5o11p2 + (gal)4 (glc)1 (glcnac)3 (lfuc)2 (cer)1 (13-14)  (Golgi apparatus)
   Genes: G_100689036

19. Alpha-(1,3)-fucosyltransferase
   gdp-l-fucose + (gal)4 (glc)1 (glcnac)3 (lfuc)2 (cer)1 (13-14) → proton + gdp c10h12n5o11p2 + (gal)4 (glc)1 (glcnac)3 (lfuc)3 (cer)1 (13 - 14)  (Golgi apparatus)
   Genes: G_100689036

20. Galactoside 2-alpha-L-fucosyltransferase 1
   nLc6Cer + gdp-l-fucose → proton + vi2fuc-nlc6 + gdp c10h12n5o11p2  (Golgi apparatus)
   Genes: G_100757047 or G_100751185 or G_100760260 or G_100758336

21. ABO blood group (transferase A, alpha 1-3-N-acetylgalactosaminyltransferase; transferase B, alpha 1-3-galactosyltransferase)
   udp-n-acetyl-d-galactosamine + vi2fuc-nlc6 → proton + udp c9h11n2o12p2 + (gal)3 (galnac)1 (glc)1 (glcnac)2 (lfuc)1 (cer)1  (Golgi apparatus)
   Genes: G_100772592

22. UDP-GlcNAc:betaGal beta-1,3-N-acetylglucosaminyltransferase 3, Golgi apparatus
   udpgalactose + (gal)3 (galnac)1 (glc)1 (glcnac)2 (lfuc)1 (cer)1 → proton + udp c9h11n2o12p2 + (gal)4 (galnac)1 (glc)1 (glcnac)2 (lfuc)1 (cer)1 (14)  (Golgi apparatus)
   Genes: G_100751197 or G_100773213

23. Galactoside 2-alpha-L-fucosyltransferase 1
   (gal)4 (galnac)1 (glc)1 (glcnac)2 (lfuc)1 (cer)1 (14) + gdp-l-fucose → proton + (gal)4 (galnac)1 (glc)1 (glcnac)2 (lfuc)2 (cer)1 + gdp c10h12n5o11p2  (Golgi apparatus)
   Genes: G_100757047 or G_100751185 or G_100760260 or G_100758336

24. ABO blood group (transferase A, alpha 1-3-N-acetylgalactosaminyltransferase; transferase B, alpha 1-3-galactosyltransferase)
   udp-n-acetyl-d-galactosamine + (gal)4 (galnac)1 (glc)1 (glcnac)2 (lfuc)2 (cer)1 → proton + udp c9h11n2o12p2 + type iiiab  (Golgi apparatus)
   Genes: G_100772592

25. ABO blood group (transferase A, alpha 1-3-N-acetylgalactosaminyltransferase; transferase B, alpha 1-3-galactosyltransferase)
   udpgalactose + vi2fuc-nlc6 → proton + udp c9h11n2o12p2 + (gal)4 (glc)1 (glcnac)2 (lfuc)1 (cer)1 (14)  (Golgi apparatus)
   Genes: G_100772592

26. Alpha-(1,3)-fucosyltransferase
   vi2fuc-nlc6 + gdp-l-fucose → proton + gdp c10h12n5o11p2 + (gal)3 (glc)1 (glcnac)2 (lfuc)2 (cer)1 (14)  (Golgi apparatus)
   Genes: G_100689036

27. Alpha-(1,3)-fucosyltransferase
   gdp-l-fucose + (gal)3 (glc)1 (glcnac)2 (lfuc)2 (cer)1 (14) → proton + gdp c10h12n5o11p2 + (gal)3 (glc)1 (glcnac)2 (lfuc)3 (cer)1 (14)  (Golgi apparatus)
   Genes: G_100689036

28. Alpha-(1,3)-fucosyltransferase
   nLc6Cer + gdp-l-fucose → proton + gdp c10h12n5o11p2 + v3fuc-nlc6cer  (Golgi apparatus)
   Genes: G_100689036

29. Alpha-(1,3)-fucosyltransferase
   gdp-l-fucose + v3fuc-nlc6cer → proton + gdp c10h12n5o11p2 + v3fuc,iii3fuc-nlc6cer  (Golgi apparatus)
   Genes: G_100689036

30. Alpha-(1,3)-fucosyltransferase
   nLc6Cer + gdp-l-fucose → proton + gdp c10h12n5o11p2 + iii3fuc-nlc6cer  (Golgi apparatus)
   Genes: G_100689036

31. N-acetyllactosaminide beta-1,6-N-acetylglucosaminyl-transferase
   udp-n-acetyl-d-glucosamine + nLc6Cer → proton + udp c9h11n2o12p2 + (gal)3 (glc)1 (glcnac)3 (cer)1 (14)  (Golgi apparatus)
   Genes: G_100763488 or G_100760161 or G_100764057

32. UDP-GlcNAc:betaGal beta-1,3-N-acetylglucosaminyltransferase 3, Golgi apparatus
   udpgalactose + (gal)3 (glc)1 (glcnac)3 (cer)1 (14) → proton + udp c9h11n2o12p2 + i-antigen  (Golgi apparatus)
   Genes: G_100761765 or G_100766715 or G_100755714 or G_100773213

33. Galactoside 2-alpha-L-fucosyltransferase 1
   i-antigen + 2 gdp-l-fucose → 2 proton + (gal)4 (glc)1 (glcnac)3 (lfuc)2 (cer)1 (14) + 2 gdp c10h12n5o11p2  (Golgi apparatus)
   Genes: G_100757047 or G_100751185 or G_100760260 or G_100758336

34. ABO blood group (transferase A, alpha 1-3-N-acetylgalactosaminyltransferase; transferase B, alpha 1-3-galactosyltransferase)
   2 udpgalactose + (gal)4 (glc)1 (glcnac)3 (lfuc)2 (cer)1 (14) → 2 proton + 2 udp c9h11n2o12p2 + (gal)6 (glc)1 (glcnac)3 (lfuc)2 (cer)1  (Golgi apparatus)
   Genes: G_100772592

35. Type 2 lactosamine alpha-2,3-sialyltransferase
   nLc6Cer + cmp-n-acetylneuraminate → proton + cmp c9h12n3o8p + vi3neuac-nlc6cer  (Golgi apparatus)
   Genes: G_100771326

36. Galactoside 2-alpha-L-fucosyltransferase 1
   lactoneotetraosylceramide + gdp-l-fucose → proton + type iih glycolipid + gdp c10h12n5o11p2  (Golgi apparatus)
   Genes: G_100757047 or G_100751185 or G_100760260 or G_100758336

37. ABO blood group (transferase A, alpha 1-3-N-acetylgalactosaminyltransferase; transferase B, alpha 1-3-galactosyltransferase)
   udpgalactose + type iih glycolipid → proton + udp c9h11n2o12p2 + (gal)3 (glc)1 (glcnac)1 (lfuc)1 (cer)1 (12-14)  (Golgi apparatus)
   Genes: G_100772592

38. ABO blood group (transferase A, alpha 1-3-N-acetylgalactosaminyltransferase; transferase B, alpha 1-3-galactosyltransferase)
   udp-n-acetyl-d-galactosamine + type iih glycolipid → proton + udp c9h11n2o12p2 + (gal)2 (galnac)1 (glc)1 (glcnac)1 (lfuc)1 (cer)1  (Golgi apparatus)
   Genes: G_100772592

39. UDP-GlcNAc:betaGal beta-1,3-N-acetylglucosaminyltransferase 3, Golgi apparatus
   udpgalactose + (gal)2 (galnac)1 (glc)1 (glcnac)1 (lfuc)1 (cer)1 → proton + udp c9h11n2o12p2 + (gal)3 (galnac)1 (glc)1 (glcnac)1 (lfuc)1 (cer)1  (Golgi apparatus)
   Genes: G_100751197 or G_100773213

40. Galactoside 2-alpha-L-fucosyltransferase 1
   (gal)3 (galnac)1 (glc)1 (glcnac)1 (lfuc)1 (cer)1 + gdp-l-fucose → proton + type iiih glycolipid + gdp c10h12n5o11p2  (Golgi apparatus)
   Genes: G_100757047 or G_100751185 or G_100760260 or G_100758336

41. ABO blood group (transferase A, alpha 1-3-N-acetylgalactosaminyltransferase; transferase B, alpha 1-3-galactosyltransferase)
   udp-n-acetyl-d-galactosamine + type iiih glycolipid → proton + udp c9h11n2o12p2 + type iiia glycolipid  (Golgi apparatus)
   Genes: G_100772592

42. Alpha-(1,3)-fucosyltransferase
   type iih glycolipid + gdp-l-fucose → proton + gdp c10h12n5o11p2 + ley glycolipid  (Golgi apparatus)
   Genes: G_100689036

43. Alpha-(1,3)-fucosyltransferase
   lactoneotetraosylceramide + gdp-l-fucose → proton + gdp c10h12n5o11p2 + lacto-n-fucopentaosyl iii ceramide  (Golgi apparatus)
   Genes: G_100689036

44. Type 2 lactosamine alpha-2,3-sialyltransferase, EC 2.4.99.10
   lactoneotetraosylceramide + cmp-n-acetylneuraminate → proton + alpha-n-acetylneuraminosyl-(2->3)-beta-d-galactosyl-(1->4)-n-acetyl-beta-d-glucosaminyl-(1->3)-beta-d-galactosyl-(1->4)-beta-d-glucosylceramide(1-) + cmp c9h12n3o8p  (Golgi apparatus)
   Genes: G_100771326 or G_100689187

45. Alpha-(1,3)-fucosyltransferase
   gdp-l-fucose + alpha-n-acetylneuraminosyl-(2->3)-beta-d-galactosyl-(1->4)-n-acetyl-beta-d-glucosaminyl-(1->3)-beta-d-galactosyl-(1->4)-beta-d-glucosylceramide(1-) → proton + gdp c10h12n5o11p2 + iv3-a-neuac,iii3-a-fuc-nlc4cer  (Golgi apparatus)
   Genes: G_100689036

46. Alpha-2,8-sialyltransferase 8E
   alpha-n-acetylneuraminosyl-(2->3)-beta-d-galactosyl-(1->4)-n-acetyl-beta-d-glucosaminyl-(1->3)-beta-d-galactosyl-(1->4)-beta-d-glucosylceramide(1-) + cmp-n-acetylneuraminate → proton + cmp c9h12n3o8p + 3',8'-ld1  (Golgi apparatus)
   Genes: G_100750766 or G_100774188

Subsystem: Blood Group Biosynthesis